Path2Models BMID000000140265: Pyruvate metabolism
Organism: Leuconostoc gasicomitatum (strain DSM 15947 / CECT 5767 / JCM 12535 / LMG 18811 / TB1-10)
34 reactions and 45 genes.
The model assigns no subsystems; reactions are grouped by the KEGG pathway of their KEGG reaction, so a group may be only a fragment of its pathway. Arrows are two-way because the pipeline did not curate directions.

- H(+) + malonyl-CoA(5-) + ADP + phosphate <=> acetyl-CoA(4-) + ATP + bicarbonate in the intracellular. Acetyl-CoA:carbon-dioxide ligase (ADP-forming) (EC 6.4.1.2), encoded by accA or LEGAS_RS07485 or LEGAS_RS07490 or accB.
- dihydrolipoylprotein + acetyl-CoA(4-) <=> CoA + [Dihydrolipoyllysine-residue acetyltransferase] S-acetyldihydrolipoyllysine in the intracellular. acetyl-CoA:enzyme N6-(dihydrolipoyl)lysine S-acetyltransferase (EC 2.3.1.12), encoded by LEGAS_RS06840 or lpdA or LEGAS_RS06845 or LEGAS_RS06850.
- H(+) + [Dihydrolipoyllysine-residue acetyltransferase] S-acetyldihydrolipoyllysine + Thiamine diphosphate <=> 2-Hydroxyethyl-ThPP + Enzyme N6-(lipoyl)lysine in the intracellular. R03270 (EC 1.2.4.1), encoded by LEGAS_RS06845 or LEGAS_RS06850 or lpdA or LEGAS_RS06840.
- H(+) + H(+) + pyruvate + Thiamine diphosphate <=> CO(2) + 2-Hydroxyethyl-ThPP in the intracellular. pyruvate:thiamin diphosphate acetaldehydetransferase (decarboxylating) (EC 1.2.4.1, 2.2.1.6, 4.1.1.1), encoded by LEGAS_RS06845 or LEGAS_RS06850 or alsS or lpdA or LEGAS_RS06840 or MetaCyc_GHH1_1594_MONOMER or MetaCyc_GHH1_1595_MONOMER.
- H(+) + oxaloacetate + phosphate <=> CO(2) + H2O + phosphoenolpyruvate in the intracellular. phosphate:oxaloacetate carboxy-lyase (adding phosphate;phosphoenolpyruvate-forming) (EC 4.1.1.31), encoded by ppcA.
- NAD(+) + (S)-malate <=> NADH(2-) + CO(2) + pyruvate in the intracellular. (S)-malate:NAD+ oxidoreductase (decarboxylating) (EC 1.1.1.38, 1.1.1.39, 1.1.1.40, 4.1.1.3), encoded by LEGAS_RS01030 or LEGAS_RS04685 or MetaCyc_GHH1_1485_MONOMER.
- H(+) + pyruvate + dioxygen + phosphate <=> CO(2) + hydrogen peroxide + acetyl phosphate(2-) in the intracellular. Pyruvate:oxygen 2-oxidoreductase (phosphorylating) (EC 1.2.3.3), encoded by spxB or MetaCyc_GHH1_1647_MONOMER.
- CoA + acetyl phosphate(2-) <=> acetyl-CoA(4-) + phosphate in the intracellular. acetyl-CoA:phosphate acetyltransferase (EC 2.3.1.8), encoded by pta or MetaCyc_GHH1_1679_MONOMER.
- H2O + acetyl-CoA(4-) + 3-methyl-2-oxobutanoate <=> H(+) + CoA + (2S)-2-isopropylmalate(2-) in the intracellular. acetyl-CoA:3-methyl-2-oxobutanoate C-acetyltransferase (thioester-hydrolysing, carboxymethyl-forming) (EC 2.3.3.13, 4.1.3.12), encoded by LEGAS_RS01285 or MetaCyc_GHH1_1418_MONOMER.
- H(+) + NADH(2-) + acetyl-CoA(4-) <=> CoA + acetaldehyde + NAD(+) in the intracellular. acetaldehyde:NAD+ oxidoreductase (CoA-acetylating) (EC 1.2.1.10), encoded by adhE or MetaCyc_GHH1_539_MONOMER.
- H2O + acetaldehyde + NAD(+) <=> 2 H(+) + NADH(2-) + acetate in the intracellular. Acetaldehyde:NAD+ oxidoreductase (EC 1.17.1.4, 1.2.1.18, 1.2.1.19, 1.2.1.21, 1.2.1.22, 1.2.1.24, 1.2.1.28, 1.2.1.3, 1.2.1.31, 1.2.1.32, 1.2.1.36, 1.2.1.39, 1.2.1.41, 1.2.1.46, 1.2.1.47, 1.2.1.48, 1.2.1.5, 1.2.1.69, 1.2.1.8, 1.5.1.12), encoded by LEGAS_RS04760 or MetaCyc_GHH1_539_MONOMER.
- acetyl phosphate(2-) + ADP <=> acetate + ATP in the intracellular. ATP:acetate phosphotransferase (EC 2.7.2.1, 2.7.2.15), encoded by LEGAS_RS05385 or LEGAS_RS07735 or MetaCyc_GHH1_1028_MONOMER or MetaCyc_GHH1_1029_MONOMER.
- H2O + NADP(+) + acetaldehyde <=> 2 H(+) + acetate + NADPH in the intracellular. Acetaldehyde:NADP+ oxidoreductase (EC 1.2.1.3, 1.2.1.4, 1.2.1.5), encoded by LEGAS_RS04760.
- H2O + acetyl phosphate(2-) <=> H(+) + acetate + phosphate in the intracellular. Acetyl phosphate phosphohydrolase (EC 3.6.1.7), encoded by LEGAS_RS06975.
- acetyl phosphate(2-) + phosphate <=> diphosphate(3-) + acetate in the intracellular. diphosphate:acetate phosphotransferase (EC 2.7.2.12), encoded by LEGAS_RS05385 or LEGAS_RS07735.
- CO(2) + phosphoenolpyruvate + phosphate <=> diphosphate(3-) + oxaloacetate in the intracellular. diphosphate:oxaloacetate carboxy-lyase (transphosphorylating;phosphoenolpyruvate-forming) (EC 4.1.1.38), encoded by MetaCyc_GHH1_1649_MONOMER.
- pyruvate + (S)-malate <=> (S)-lactate + oxaloacetate in the intracellular. (S)-Lactate:oxaloacetate oxidoreductase (EC 1.1.99.7), encoded by LEGAS_RS09165.
- H(+) + NADH(2-) + pyruvate <=> (S)-lactate + NAD(+) in the intracellular. (S)-Lactate:NAD+ oxidoreductase (EC 1.1.1.27), encoded by LEGAS_RS09165 or MetaCyc_GHH1_955_MONOMER.
- 2 H(+) + pyruvate + 2 ferrocytochrome c <=> (S)-lactate + 2 ferricytochrome c in the intracellular. (S)-Lactate:ferricytochrome-c 2-oxidoreductase (EC 1.1.2.3), encoded by LEGAS_RS09165.
- H2O + (S)-lactaldehyde + NAD(+) <=> 2 H(+) + NADH(2-) + (S)-lactate in the intracellular. (S)-lactaldehyde:NAD+ oxidoreductase (EC 1.2.1.-, 1.2.1.21, 1.2.1.22), no gene assigned.
- H(+) + NADH(2-) + Enzyme N6-(lipoyl)lysine <=> dihydrolipoylprotein + NAD(+) in the intracellular. enzyme N6-(dihydrolipoyl)lysine:NAD+ oxidoreductase (EC 1.8.1.4), encoded by lpdA or LEGAS_RS06840 or LEGAS_RS06845 or LEGAS_RS06850.
- H(+) + NADH(2-) + pyruvate <=> (R)-lactate + NAD(+) in the intracellular. (R)-Lactate:NAD+ oxidoreductase (EC 1.1.1.28), encoded by LEGAS_RS00260 or LEGAS_RS00535 or LEGAS_RS01625 or LEGAS_RS07040 or dld or MetaCyc_GHH1_1198_MONOMER or MetaCyc_GHH1_1419_MONOMER or MetaCyc_GHH1_1420_MONOMER.
- H(+) + NADH(2-) + oxaloacetate <=> NAD(+) + (S)-malate in the intracellular. (S)-malate:NAD+ oxidoreductase (EC 1.1.1.299, 1.1.1.37, 1.1.1.38), encoded by MetaCyc_GHH1_955_MONOMER.
- H2O + fumarate(2-) <=> (S)-malate in the intracellular. (S)-malate hydro-lyase (fumarate-forming) (EC 4.2.1.2), encoded by MetaCyc_GHH1_1093_MONOMER.
- CO(2) + pyruvate + NADPH <=> NADP(+) + (S)-malate in the intracellular. (S)-Malate:NADP+ oxidoreductase(oxaloacetate-decarboxylating) (EC 1.1.1.38, 1.1.1.39, 1.1.1.40, 4.1.1.3), no gene assigned.
- CO(2) + ADP + phosphoenolpyruvate <=> ATP + oxaloacetate in the intracellular. ATP:oxaloacetate carboxy-lyase (transphosphorylating;phosphoenolpyruvate-forming) (EC 4.1.1.49), encoded by ppcA or MetaCyc_GHH1_1649_MONOMER.
- H(+) + oxaloacetate + GTP <=> CO(2) + GDP(2-) + phosphoenolpyruvate in the intracellular. GTP:oxaloacetate carboxy-lyase (adding GTP;phosphoenolpyruvate-forming) (EC 4.1.1.32), encoded by ppcA or MetaCyc_GHH1_1649_MONOMER.
- H(+) + CO(2) + reduced ferredoxin + acetyl-CoA(4-) <=> CoA + oxidized ferredoxin + pyruvate in the intracellular. pyruvate:ferredoxin 2-oxidoreductase (CoA-acetylating) (EC 1.2.7.-, 1.2.7.1), encoded by lpdA or LEGAS_RS06840 or LEGAS_RS06845 or LEGAS_RS06850.
- pyruvate + ATP <=> H(+) + ADP + phosphoenolpyruvate in the intracellular. ATP:pyruvate 2-O-phosphotransferase (EC 2.7.1.40), encoded by pyk or ndk or MetaCyc_GHH1_1698_MONOMER.
- pyruvate + ribonucleoside triphosphate <=> ribonucleoside diphosphate + phosphoenolpyruvate in the intracellular. NTP:pyruvate O2-phosphotransferase (EC 2.7.1.40), encoded by pyk.
- H(+) + CO(2) + phosphoenolpyruvate + IDP <=> ITP(3-) + oxaloacetate in the intracellular. ITP:oxaloacetate carboxy-lyase (adding ITP; phosphoenolpyruvate-forming) (EC 4.1.1.32, 4.1.1.49), encoded by ppcA.
- H(+) + oxaloacetate <=> CO(2) + pyruvate in the intracellular. oxaloacetate carboxy-lyase (pyruvate-forming) (EC 1.1.1.38, 1.1.1.40, 4.1.1.-, 4.1.1.3), encoded by MetaCyc_GHH1_1133_MONOMER.
- CoA + pyruvate <=> acetyl-CoA(4-) + formate in the intracellular. Acetyl-CoA:formate C-acetyltransferase (EC 1.97.1.4, 2.3.1.54), encoded by lpdA or LEGAS_RS06840 or LEGAS_RS06845 or LEGAS_RS06850.
- H2O + pyruvate + ATP <=> 2 H(+) + AMP + phosphoenolpyruvate + phosphate in the intracellular. ATP:pyruvate,water phosphotransferase (EC 2.7.9.2), encoded by pyk.